Folate metabolism in Oscillibacter sp KLE 1728
Subsystem of AGORA2 Oscillibacter sp KLE 1728, a genome-scale metabolic model of Oscillibacter sp KLE 1728, version 2.01. It holds 8 reactions and 6 genes.
Reactions are grouped by the subsystem they have in other AGORA2 strains.

1. alkaline phosphatase (Dihydroneopterin) (AKP1), EC 3.1.3.1
   7,8-dihydroneopterin 3-triphosphate(4-) + 3 H2O => Dihydroneopterin + 2 H+ + 3 phosphate  (cytoplasm)
   Genes: HMPREF1545_RS19115
   MetaNetX MNXR603

2. dihydrofolate reductase (DHFOR2), EC 1.5.1.3
   7,8-Dihydrofolate + NADP+ <=> Folate + NADPH  (cytoplasm)
   Genes: HMPREF1545_RS09995 or HMPREF1545_RS03795
   MetaNetX MNXR2269

3. Dihydrofolate Reductase (DHFR), EC 1.5.1.3
   7,8-Dihydrofolate + H+ + NADPH <=> NADP+ + 5,6,7,8-Tetrahydrofolate  (cytoplasm)
   Genes: HMPREF1545_RS03795 or HMPREF1545_RS09995
   Rhea 15012; KEGG R00939; MetaNetX MNXR97401

4. Formate-Tetrahydrofolate Ligase (FTHFL), EC 6.3.2.17
   ATP + Formate + 5,6,7,8-Tetrahydrofolate => 10-Formyltetrahydrofolate + ADP + phosphate  (cytoplasm)
   Genes: HMPREF1545_RS12975
   MetaNetX MNXR2319

5. Methenyltetrahydrofolate Cyclohydrolase (MTHFC), EC 3.5.4.9
   H2O + 5,10-Methenyltetrahydrofolate <=> 10-Formyltetrahydrofolate + H+  (cytoplasm)
   Genes: HMPREF1545_RS12975 or (HMPREF1545_RS07460 and HMPREF1545_RS07460)
   Rhea 23703; KEGG R01655; MetaNetX MNXR101748

6. 5-Formethyltetrahydrofolate Cyclo-Ligase (FTHFCL), EC 6.3.3.2
   5-formyltetrahydrofolate(2-) + ATP => ADP + 5,10-Methenyltetrahydrofolate + phosphate  (cytoplasm)
   Genes: HMPREF1545_RS06070
   Rhea 10491; KEGG R02301; MetaNetX MNXR99668

7. Methylenetetrahydrofolate Dehydrogenase (NADP) (MTHFD), EC 1.5.1.5
   5,10-Methylenetetrahydrofolate + NADP+ <=> 5,10-Methenyltetrahydrofolate + NADPH  (cytoplasm)
   Genes: HMPREF1545_RS07460 and HMPREF1545_RS07460
   Rhea 22815; KEGG R01220; MetaNetX MNXR101749

8. methylenetetrahydrofolate reductase NADPH2 (METFR), EC 1.5.1.20
   5-Methyltetrahydrofolate + NADP+ <=> 2 H+ + 5,10-Methylenetetrahydrofolate + NADPH  (cytoplasm)
   MetaNetX MNXR3645